One subsystem of 394935.39 (emmamglass/ProbioticsAndWomensHealth), a genome-scale metabolic model of Chromobacterium haemolyticum: 6 reactions and 6 genes.
The model file names no subsystems; reactions are grouped by the subsystem or pathway that their identifiers have in BiGG, VMH, KEGG or MetaCyc, so a group may be only a fragment of its pathway.
The model names genes by KEGG entries, such as vir:X953_15095. These are probably homologs, not this organism's own genes.

1. Sulfatide sulfohydrolase, EC 3.1.6.1, 3.1.6.8
   Sulfatide + H2O <-> Cerebroside + Sulfate + H+  (cytosol)
   Genes: vir:X953_15095

2. Acylneuraminyl hydrolase, EC 3.2.1.18
   5-acetamido-3,5-dideoxy-D-glycero-beta-D-galacto-non-2-ulopyranosonate + Cerebroside <-> GM4 + H2O  (cytosol)
   Genes: erm:EYR00_12930

3. R06099, EC 3.2.1.23
   LacCer + H2O <-> alpha-D-Galactose + Glucocerebroside  (cytosol)
   Genes: kpnk:BN49_2708

4. Sphinganine Nadp 3 Oxidoreductase, EC 1.1.1.102
   Sphinganine + NADP <-> 3-Dehydrosphinganine + NADPH + H+  (cytosol)
   Genes: psim:KR76_09705

5. Sphingomyelin cholinephosphohydrolase, EC 3.1.4.12
   Sphingomyelin + H2O <-> Ceramide + Phosphocholine + H+  (cytosol)
   Genes: lwl:FHG68_02890

6. N-Acylsphingosine amidohydrolase, EC 3.5.1.23
   H2O + Ceramide <-> Sphingoid + Fatty acid  (cytosol)
   Genes: nfr:ERS450000_03561

Genes: vir:X953_15095, kpnk:BN49_2708, psim:KR76_09705, lwl:FHG68_02890, nfr:ERS450000_03561, erm:EYR00_12930

Subsystem: Sphingolipid metabolism